One subsystem of AGORA2 Staphylococcus aureus M0844, a genome-scale metabolic model of Staphylococcus aureus M0844, version 2.01: 3 reactions and 1 gene.

- H2O + 1D-myo-inositol 1-phosphate(2-) → myo-inositol + phosphate in the cytosol. Myo-Inositol 1-Phosphatase (EC 3.1.3.25), encoded by U3M_RS12510.
- H2O + 1D-myo-inositol 3-phosphate(2-) → myo-inositol + phosphate in the cytosol. Myo-Inositol 3-Phosphatase (EC 3.1.3.25), encoded by U3M_RS12510.
- H2O + 1D-myo-inositol 4-phosphate(2-) → myo-inositol + phosphate in the cytosol. Myo-Inositol 4-Phosphatase (EC 3.1.3.25), encoded by U3M_RS12510.

Subsystem: Inositol phosphate metabolism